RU47_model (JuanJ092/RU47-modelos): Methylglyoxal Metabolism
Organism: an organism or community that the file does not name
6 reactions and 17 genes.
The model file names no subsystems; reactions are grouped by the subsystem or pathway that their identifiers have in BiGG, VMH, KEGG or MetaCyc, so a group may be only a fragment of its pathway.

- Aminoacetone + H2O + O2 → Hydrogen peroxide + Methylglyoxal + Ammonium in the cytosol. Aminoacetone:oxygen oxidoreductase(deaminating)(flavin-containing) (EC 1.4.3.21, 1.4.3.4, 1.4.3.6), encoded by WP_090454634.1.
- H+ + Methylglyoxal + NADPH → Acetol cytosol + NADP+ in the cytosol. Aldose reductase (methylglyoxal) (EC 1.1.1.-), encoded by WP_057713352.1 or WP_057713747.1 or WP_057713854.1 or WP_090452502.1 or WP_090453546.1 or WP_090453910.1 or WP_090455450.1 or WP_090456100.1 or WP_090456755.1 or WP_090456795.1 or WP_090456883.1.
- Reduced glutathione + Methylglyoxal → (R)-S-Lactoylglutathione in the cytosol. Lactoylglutathione lyase (EC 4.4.1.5), encoded by WP_090455458.1.
- H2O + (R)-S-Lactoylglutathione → Reduced glutathione + H+ + D-Lactate in the cytosol. Hydroxyacylglutathione hydrolase (EC 3.1.2.6), encoded by WP_090454957.1 or WP_090455011.1.
- H+ + D-Lactaldehyde + NADH ⇌ (R)-Propane-1,2-diol + NAD+ in the cytosol. Lacaldehyde reductase (R-propane-1,2-diol forming) (EC 1.1.1.77), encoded by WP_057713081.1.
- Dihydroxyacetone phosphate → Methylglyoxal + Phosphate in the cytosol. Methylglyoxal synthase (EC 4.2.3.3), encoded by WP_057713543.1 (can also be spontaneous).